One subsystem of Path2Models BMID000000141677, a genome-scale metabolic model of Azotobacter vinelandii (strain DJ / ATCC BAA-1303): 60 reactions and 93 genes.
The model assigns no subsystems; reactions are grouped by the KEGG pathway of their KEGG reaction, so a group may be only a fragment of its pathway. Arrows are two-way because the pipeline did not curate directions.

1. L-Glutamate:ammonia ligase (ADP-forming), EC 6.3.1.2
   H(+) + L-glutamine zwitterion + ADP + phosphate <-> NH4(+) + ATP + L-glutamate  (intracellular)
   Genes: Avin_34400 or Avin_45850 or Avin_48860 or Avin_48880 or Avin_07280 or MetaCyc_GJ0M_4583_MONOMER or MetaCyc_GJ0M_4884_MONOMER or MetaCyc_GJ0M_4886_MONOMER

2. L-glutamate:NAD+ oxidoreductase (deaminating), EC 1.4.1.2, 1.4.1.3, 1.4.1.4
   H2O + NAD(+) + L-glutamate <-> H(+) + NADH(2-) + NH4(+) + 2-oxoglutarate  (intracellular)
   Genes: Avin_18860 or Avin_21440 or Avin_45200 or Avin_45210 or MetaCyc_GJ0M_1893_MONOMER

3. N2-Acetyl-L-ornithine:2-oxoglutarate aminotransferase, EC 2.6.1.11
   2-oxoglutarate + N(2)-acetyl-L-ornithine zwitterion <-> 2-acetamido-5-oxopentanoate + L-glutamate  (intracellular)
   Genes: Avin_04730 or Avin_34500 or MetaCyc_GJ0M_475_MONOMER or MetaCyc_GJ0M_3455_MONOMER

4. N-acetyl-L-glutamate-5-semialdehyde:NADP+ 5-oxidoreductase (phosphrylating), EC 1.2.1.38
   H(+) + N-acetyl-L-gamma-glutamyl phosphate(3-) + NADPH <-> 2-acetamido-5-oxopentanoate + NADP(+) + phosphate  (intracellular)
   Genes: Avin_46040 or MetaCyc_GJ0M_4606_MONOMER

5. (S)-1-pyrroline-5-carboxylate:NADP+ oxidoreductase, EC 1.5.1.12
   2 H2O + (S)-1-pyrroline-5-carboxylate + NADP(+) <-> H(+) + NADPH + L-glutamate  (intracellular)
   Genes: Avin_13950 or MetaCyc_GJ0M_1391_MONOMER

6. L-Glutamine amidohydrolase, EC 1.4.1.13, 1.4.7.1, 3.5.1.2, 3.5.1.38, 4.3.3.6, 6.3.5.4, 6.3.5.5
   H2O + L-glutamine zwitterion <-> NH4(+) + L-glutamate  (intracellular)
   Genes: Avin_07280 or Avin_34400 or Avin_45850 or Avin_48860 or Avin_48880 or MetaCyc_GJ0M_2572_MONOMER or MetaCyc_GJ0M_3501_MONOMER or MetaCyc_GJ0M_4296_MONOMER or MetaCyc_GJ0M_4297_MONOMER or MetaCyc_GJ0M_4519_MONOMER or MetaCyc_GJ0M_4520_MONOMER

7. (S)-1-pyrroline-5-carboxylate:NAD+ oxidoreductase, EC 1.5.1.-, 1.5.1.12
   2 H2O + (S)-1-pyrroline-5-carboxylate + NAD(+) <-> H(+) + NADH(2-) + L-glutamate  (intracellular)
   Genes: Avin_13950

8. acetyl-CoA:L-glutamate N-acetyltransferase, EC 2.1.4.1, 2.3.1.1
   H(+) + CoA + N-acetyl-L-glutamate(2-) <-> acetyl-CoA(4-) + L-glutamate  (intracellular)
   Genes: Avin_04920 or Avin_13350 or MetaCyc_GJ0M_494_MONOMER or MetaCyc_GJ0M_1335_MONOMER

9. N2-Acetyl-L-ornithine:L-glutamate N-acetyltransferase, EC 2.3.1.35
   L-ornithinium(1+) + N-acetyl-L-glutamate(2-) <-> N(2)-acetyl-L-ornithine zwitterion + L-glutamate  (intracellular)
   Genes: Avin_13350 or Avin_04910 or MetaCyc_GJ0M_494_MONOMER or MetaCyc_GJ0M_1335_MONOMER

10. N2-Acetyl-L-ornithine amidohydrolase, EC 3.5.1.14, 3.5.1.16
   H2O + N(2)-acetyl-L-ornithine zwitterion <-> L-ornithinium(1+) + acetate  (intracellular)
   Genes: Avin_04910 or Avin_13350 or MetaCyc_GJ0M_493_MONOMER

11. Carbamoyl-phosphate:L-ornithine carbamoyltransferase, EC 2.1.3.3
   H(+) + L-citrulline zwitterion + phosphate <-> L-ornithinium(1+) + carbamoyl phosphate(2-)  (intracellular)
   Genes: Avin_14030 or MetaCyc_GJ0M_1399_MONOMER

12. L-ornithine carboxy-lyase (putrescine-forming), EC 4.1.1.17
   H(+) + L-ornithinium(1+) <-> putrescine + CO(2)  (intracellular)
   Genes: Avin_12320 or MetaCyc_GJ0M_1232_MONOMER or MetaCyc_GJ0M_2958_MONOMER

13. Urea amidohydrolase, EC 3.5.1.5
   2 H(+) + urea + H2O <-> CO(2) + 2 NH4(+)  (intracellular)
   Genes: Avin_09880 or Avin_09890 or Avin_09900 or MetaCyc_GJ0M_987_MONOMER or MetaCyc_GJ0M_988_MONOMER or MetaCyc_GJ0M_989_MONOMER

14. S-adenosyl-L-methionine carboxy-lyase [(5-deoxy-5-adenosyl)(3-aminopropyl)methylsulfonium-forming], EC 4.1.1.50
   H(+) + S-adenosyl-L-methionine <-> CO(2) + S-adenosylmethioninaminium  (intracellular)
   Genes: Avin_46080 or MetaCyc_GJ0M_4610_MONOMER

15. S-adenosylmethioninamine:putrescine 3-aminopropyltransferase, EC 2.5.1.16
   H(+) + spermidine(3+) + 5'-S-methyl-5'-thioadenosine <-> putrescine + S-adenosylmethioninaminium  (intracellular)
   Genes: Avin_23820 or MetaCyc_GJ0M_2383_MONOMER

16. S-adenosylmethioninamine:spermidine 3-aminopropyltransferase, EC 2.5.1.16, 2.5.1.22
   H(+) + 5'-S-methyl-5'-thioadenosine + spermine(4+) <-> spermidine(3+) + S-adenosylmethioninaminium  (intracellular)
   Genes: Avin_23820 or MetaCyc_GJ0M_2383_MONOMER

17. N-Carbamoylputrescine amidohydrolase, EC 3.5.1.53
   2 H(+) + N-carbamoylputrescinium(1+) + H2O <-> putrescine + CO(2) + NH4(+)  (intracellular)
   Genes: Avin_48890 or MetaCyc_GJ0M_4887_MONOMER

18. L-arginine carboxy-lyase (agmatine-forming), EC 4.1.1.19
   H(+) + L-argininium(1+) <-> CO(2) + agmatinium(2+)  (intracellular)
   Genes: Avin_07050 or Avin_29580 or MetaCyc_GJ0M_709_MONOMER or MetaCyc_GJ0M_2958_MONOMER

19. Agmatine iminohydrolase, EC 3.5.3.12
   H2O + agmatinium(2+) <-> N-carbamoylputrescinium(1+) + NH4(+)  (intracellular)
   Genes: Avin_48900 or MetaCyc_GJ0M_4888_MONOMER

20. R07415, EC 1.4.3.-
   gamma-L-glutamylputrescinium(1+) + H2O + dioxygen <-> gamma-glutamyl-gamma-aminobutyraldehyde + NH4(+) + hydrogen peroxide  (intracellular)
   Genes: Avin_20380 or Avin_48010

21. N-Acetylputrescine:oxygen oxidoreductase(deaminating)(flavin-containing), EC 1.4.3.4
   H(+) + NH4(+) + 4-acetamidobutanal + hydrogen peroxide <-> H(+) + N-acetylputrescinium + H2O + dioxygen  (intracellular)
   Genes: Avin_03220

22. L-Arginine:oxygen 2-oxidoreductase (decarboxylating), EC 1.13.12.1
   dioxygen + L-argininium(1+) <-> CO(2) + H2O + 4-guanidiniumylbutanamide(1+)  (intracellular)
   Genes: MetaCyc_GJ0M_709_MONOMER or MetaCyc_GJ0M_2958_MONOMER

23. Carbon-dioxide:ammonia ligase (ADP-forming,carbamate-phosphorylating), EC 6.3.4.16
   3 H(+) + carbamoyl phosphate(2-) + 2 ADP + phosphate <-> CO(2) + NH4(+) + H2O + 2 ATP  (intracellular)
   Genes: MetaCyc_GJ0M_4296_MONOMER or MetaCyc_GJ0M_4297_MONOMER

24. urea-1-carboxylate amidohydrolase, EC 3.5.1.54
   3 H(+) + urea-1-carboxylate + H2O <-> 2 CO(2) + 2 NH4(+)  (intracellular)
   Genes: MetaCyc_GJ0M_1246_MONOMER or MetaCyc_GJ0M_1247_MONOMER

25. ATP:carbamate phosphotransferase, EC 2.7.2.2
   2 H(+) + carbamoyl phosphate(2-) + ADP <-> CO(2) + NH4(+) + ATP  (intracellular)

26. N2-succinyl-L-arginine iminohydrolase (decarboxylating), EC 2.6.1.69, 3.5.3.23
   2 H(+) + N(2)-(3-carboxylatopropionyl)-L-arginine(1-) + 2 H2O <-> N(2)-succinyl-L-ornithinate(1-) + CO(2) + 2 NH4(+)  (intracellular)

27. Creatinine iminohydrolase, EC 3.5.4.1, 3.5.4.21
   H(+) + creatinine + H2O <-> NH4(+) + N-methylhydantoin  (intracellular)
   Genes: Avin_30170

28. N-Methylimidazolidine-2,4-dione amidohydrolase (ATP-hydrolysing), EC 3.5.2.14
   2 H(+) + N-carbamoylsarcosinate + ADP + phosphate <-> N-methylhydantoin + 2 H2O + ATP  (intracellular)
   Genes: Avin_11390 or Avin_20910

29. L-Glutamate:NADP+ oxidoreductase (deaminating), EC 1.4.1.13, 1.4.1.2, 1.4.1.3, 1.4.1.4
   H2O + NADP(+) + L-glutamate <-> H(+) + NH4(+) + 2-oxoglutarate + NADPH  (intracellular)
   Genes: Avin_18860 or Avin_21440 or Avin_45200 or Avin_45210 or MetaCyc_GJ0M_2572_MONOMER or MetaCyc_GJ0M_4519_MONOMER or MetaCyc_GJ0M_4520_MONOMER

30. L-erythro-4-hydroxyglutamate:2-oxoglutarate aminotransferase, EC 2.6.1.1, 2.6.1.23
   2-oxoglutarate + 4-hydroxy-L-glutamate(1-) <-> L-glutamate + D-4-hydroxy-2-oxoglutarate  (intracellular)
   Genes: Avin_21440

31. D-4-Hydroxy-2-oxoglutarate glyoxylate-lyase, EC 4.1.1.3, 4.1.2.14, 4.1.3.16
   pyruvate + glyoxylate <-> D-4-hydroxy-2-oxoglutarate  (intracellular)
   Genes: Avin_15720 or Avin_27250 or Avin_34340

32. D-Aspartate:2-oxoglutarate aminotransferase, EC 2.6.1.21
   4-hydroxy-L-glutamate(1-) + oxaloacetate <-> D-4-hydroxy-2-oxoglutarate + D-aspartate(1-)  (intracellular)
   Genes: Avin_21440

33. L-Glutamate 5-semialdehyde:NAD+ oxidoreductase, EC 1.5.1.12
   H2O + L-glutamic 5-semialdehyde zwitterion + NAD(+) <-> 2 H(+) + NADH(2-) + L-glutamate  (intracellular)
   Genes: Avin_13950

34. ATP:L-glutamate 5-phosphotransferase, EC 2.7.2.11
   ATP + L-glutamate <-> L-gamma-glutamyl phosphate(2-) + ADP  (intracellular)
   Genes: Avin_40760 or MetaCyc_GJ0M_4079_MONOMER

35. L-glutamate-5-semialdehyde:NADP+ 5-oxidoreductase (phosphorylating), EC 1.2.1.41
   H(+) + L-gamma-glutamyl phosphate(2-) + NADPH <-> L-glutamic 5-semialdehyde zwitterion + NADP(+) + phosphate  (intracellular)
   Genes: Avin_08350 or MetaCyc_GJ0M_842_MONOMER

36. R03314
   H(+) + H2O + (S)-1-pyrroline-5-carboxylate <-> L-glutamic 5-semialdehyde zwitterion  (intracellular)

37. L-Ornithine:2-oxo-acid aminotransferase, EC 2.6.1.13
   L-ornithinium(1+) + 2-oxoglutarate <-> L-glutamic 5-semialdehyde zwitterion + L-glutamate  (intracellular)
   Genes: MetaCyc_GJ0M_3455_MONOMER

38. N-succinyl-L-glutamate amidohydrolase, EC 3.5.1.96
   succinate(2-) + L-glutamate <-> N-(3-carboxylatopropanoyl)-L-glutamate(3-) + H2O  (intracellular)

39. N-succinyl-L-glutamate 5-semialdehyde:NAD+ oxidoreductase, EC 1.2.1.71
   2 H(+) + NADH(2-) + N-(3-carboxylatopropanoyl)-L-glutamate(3-) <-> N-succinyl-L-glutamic 5-semialdehyde(2-) + H2O + NAD(+)  (intracellular)
   Genes: MetaCyc_GJ0M_925_MONOMER or MetaCyc_GJ0M_1850_MONOMER or MetaCyc_GJ0M_4575_MONOMER or MetaCyc_GJ0M_4923_MONOMER or MetaCyc_GJ0M_4987_MONOMER

40. L-Proline:NAD+ 5-oxidoreductase, EC 1.5.1.2, 1.5.99.8
   H(+) + H(+) + NADH(2-) + (S)-1-pyrroline-5-carboxylate <-> L-proline + NAD(+)  (intracellular)
   Genes: Avin_03070 or Avin_13950

41. trans-4-Hydroxy-L-proline:NAD+ 5-oxidoreductase, EC 1.5.1.12, 1.5.1.2
   H(+) + H(+) + NADH(2-) + 1-pyrroline-3-hydroxy-5-carboxylate <-> NAD(+) + trans-4-hydroxy-L-proline zwitterion  (intracellular)
   Genes: Avin_03070

42. trans-4-Hydroxy-L-proline:NADP+ 5-oxidoreductase, EC 1.5.1.12, 1.5.1.2
   H(+) + H(+) + NADPH + 1-pyrroline-3-hydroxy-5-carboxylate <-> NADP(+) + trans-4-hydroxy-L-proline zwitterion  (intracellular)
   Genes: Avin_03070

43. trans-4-Hydroxy-L-proline:(acceptor) oxidoreductase, EC 1.5.-.-, 1.5.1.12, 1.5.99.8
   H(+) + FADH2 + 1-pyrroline-3-hydroxy-5-carboxylate <-> trans-4-hydroxy-L-proline zwitterion + FAD  (intracellular)
   Genes: Avin_03070

44. L-Proline:NADP+ 5-oxidoreductase, EC 1.5.1.2
   2 H(+) + (S)-1-pyrroline-5-carboxylate + NADPH <-> L-proline + NADP(+)  (intracellular)
   Genes: Avin_03070 or Avin_13950 or MetaCyc_GJ0M_304_MONOMER

45. L-1-Pyrroline-3-hydroxy-5-carboxylate:NADP+ oxidoreductase, EC 1.5.1.12
   2 H2O + NADP(+) + 1-pyrroline-3-hydroxy-5-carboxylate <-> H(+) + 4-hydroxy-L-glutamate(1-) + NADPH  (intracellular)
   Genes: Avin_13950

46. L-1-Pyrroline-3-hydroxy-5-carboxylate:NAD+ oxidoreductase, EC 1.5.1.-, 1.5.1.12
   2 H2O + NAD(+) + 1-pyrroline-3-hydroxy-5-carboxylate <-> H(+) + NADH(2-) + 4-hydroxy-L-glutamate(1-)  (intracellular)
   Genes: Avin_13950 or MetaCyc_GJ0M_1391_MONOMER

47. L-erythro-4-Hydroxyglutamate:NAD+ oxidoreductase, EC 1.5.1.12, 1.5.99.8
   H2O + L-4-hydroxyglutamate semialdehyde + NAD(+) <-> 2 H(+) + NADH(2-) + 4-hydroxy-L-glutamate(1-)  (intracellular)
   Genes: Avin_13950

48. 4-Guanidinobutanal:NAD+ 1-oxidoreductase, EC 1.2.1.54
   2 H(+) + NADH(2-) + 4-guanidinobutanoic acid zwitterion <-> 4-guanidiniumylbutanal + H2O + NAD(+)  (intracellular)
   Genes: Avin_48030

49. 4-aminobutanal:NAD+ 1-oxidoreductase, EC 1.2.1.-, 1.2.1.19, 1.2.1.3
   H2O + 4-ammoniobutanal + NAD(+) <-> 2 H(+) + NADH(2-) + 4-aminobutanoate  (intracellular)
   Genes: Avin_48030 or Avin_08000

50. 4-Aminobutyraldehyde:NAD+ oxidoreductase, EC 1.2.1.3
   H2O + 4-ammoniobutanal + NADP(+) <-> 2 H(+) + 4-aminobutanoate + NADPH  (intracellular)
   Genes: Avin_08000

51. N4-Acetylaminobutanal:NAD+ oxidoreductase, EC 1.2.1.3
   2 H(+) + NADH(2-) + 4-acetamidobutanoate <-> 4-acetamidobutanal + H2O + NAD(+)  (intracellular)
   Genes: Avin_08000 or MetaCyc_GJ0M_519_MONOMER or MetaCyc_GJ0M_807_MONOMER or MetaCyc_GJ0M_925_MONOMER or MetaCyc_GJ0M_1850_MONOMER or MetaCyc_GJ0M_2204_MONOMER or MetaCyc_GJ0M_4575_MONOMER or MetaCyc_GJ0M_4804_MONOMER or MetaCyc_GJ0M_4923_MONOMER or MetaCyc_GJ0M_4987_MONOMER

52. L-proline:(acceptor) oxidoreductase, EC 1.5.99.8
   H(+) + AH2 + (S)-1-pyrroline-5-carboxylate <-> L-proline + an oxidized electron acceptor  (intracellular)
   Genes: Avin_13950 or Avin_03070 or MetaCyc_GJ0M_1391_MONOMER

53. N2-succinyl-L-ornithine:2-oxoglutarate 5-aminotransferase, EC 2.6.1.81
   N(2)-succinyl-L-ornithinate(1-) + 2-oxoglutarate <-> N-succinyl-L-glutamic 5-semialdehyde(2-) + L-glutamate  (intracellular)
   Genes: MetaCyc_GJ0M_3455_MONOMER

54. putrescine:pyruvate aminotransferase, EC 2.6.1.-
   putrescine + pyruvate <-> L-alanine zwitterion + 4-ammoniobutanal  (intracellular)
   Genes: Avin_48850

55. L-Arginine amidinohydrolase, EC 3.5.3.1
   H2O + L-argininium(1+) <-> L-ornithinium(1+) + urea  (intracellular)

56. N-acetyl-L-citrulline amidohydrolase, EC 3.5.1.16, 3.5.1.-
   H2O + N-acetyl-L-citrullinate <-> L-citrulline zwitterion + acetate  (intracellular)
   Genes: Avin_04910 or MetaCyc_GJ0M_493_MONOMER

57. L-Citrulline:L-aspartate ligase (AMP-forming), EC 6.3.4.5
   H(+) + diphosphate(3-) + AMP + (N(omega)-L-arginino)succinate(1-) <-> L-citrulline zwitterion + ATP + L-aspartate(1-)  (intracellular)
   Genes: Avin_14080 or MetaCyc_GJ0M_1404_MONOMER

58. ATP:N-acetyl-L-glutamate 5-phosphotransferase, EC 2.7.2.8
   ATP + N-acetyl-L-glutamate(2-) <-> N-acetyl-L-gamma-glutamyl phosphate(3-) + ADP  (intracellular)
   Genes: Avin_02900 or MetaCyc_GJ0M_287_MONOMER

59. succinyl-CoA:L-arginine N2-succinyltransferase, EC 2.3.1.109
   H(+) + CoA + N(2)-(3-carboxylatopropionyl)-L-arginine(1-) <-> L-argininium(1+) + succinyl-CoA(5-)  (intracellular)
   Genes: Avin_34480 or Avin_34490

60. 2-(Nomega-L-arginino)succinate arginine-lyase (fumarate-forming), EC 4.3.2.1
   L-argininium(1+) + fumarate(2-) <-> (N(omega)-L-arginino)succinate(1-)  (intracellular)
   Genes: Avin_47620 or Avin_49320 or MetaCyc_GJ0M_4764_MONOMER

Subsystem: Arginine and proline metabolism